# Naphthalene degradation - Listeria ivanovii subsp. londoniensis WSLC 30167
KEGG pathway lia00626
Organism: Listeria ivanovii subsp. londoniensis WSLC 30167 (Prokaryotes > Bacteria > Bacilli > Listeria)
Derived from the reference map by orthology, which does not show that the pathway is active here.
Class: Metabolism > Xenobiotics biodegradation and metabolism

Reactions
* 1-Hydroxymethylnaphthalene => 1-Naphthaldehyde. 1-Hydroxymethylnaphthalene + NAD+ <=> 1-Naphthaldehyde + NADH + H+ (R06917, EC 1.1.1.1). Catalysed by acetaldehyde dehydrogenase / alcohol dehydrogenase: JL58_08570.
* (2-Naphthyl)methanol => 2-Naphthaldehyde. (2-Naphthyl)methanol + NAD+ <=> 2-Naphthaldehyde + NADH + H+ (R06927, EC 1.1.1.1). Catalysed by acetaldehyde dehydrogenase / alcohol dehydrogenase: JL58_08570.
